One subsystem of EMBL GEMs Exiguobacterium aurantiacum DSM 6208, a genome-scale metabolic model of Exiguobacterium aurantiacum DSM 6208: 73 reactions and 32 genes.
The model file names no subsystems; reactions are grouped by the subsystem or pathway that their identifiers have in BiGG, VMH, KEGG or MetaCyc, so a group may be only a fragment of its pathway.

- Acetoacetyl-ACP + H+ + NADPH <-> (3R)-3-Hydroxyacyl-[acyl-carrier protein] + NADP+ in the cytosol. 3-oxoacyl-[acyl-carrier-protein] reductase (n-C4:0) (EC 1.1.1.100), encoded by WP_024370073.1 or WP_024371366.1 or WP_029334075.1 or WP_029334916.1.
- (3R)-3-Hydroxyacyl-[acyl-carrier protein] -> But-2-enoyl-[acyl-carrier protein] + H2O in the cytosol. 3-hydroxyacyl-[acyl-carrier-protein] dehydratase (n-C4:0) (EC 4.2.1.58), no gene assigned.
- But-2-enoyl-[acyl-carrier protein] + H+ + NADH -> Butyryl-ACP (n-C4:0ACP) + NAD+ in the cytosol. Enoyl-[acyl-carrier-protein] reductase (NADH) (n-C4:0) (EC 2.3.1.-), no gene assigned.
- Butyryl-ACP (n-C4:0ACP) + H+ + Malonyl-[acyl-carrier protein] -> 3-Oxohexanoyl-[acyl-carrier protein] + Acyl carrier protein + CO2 in the cytosol. 3-oxoacyl-[acyl-carrier-protein] synthase (n-C6:0) (EC 2.3.1.86), no gene assigned.
- 3-Oxohexanoyl-[acyl-carrier protein] + H+ + NADPH <-> (R)-3-Hydroxyhexanoyl-[acyl-carrier protein] + NADP+ in the cytosol. 3-oxoacyl-[acyl-carrier-protein] reductase (n-C6:0) (EC 2.3.1.86), encoded by WP_024370073.1 or WP_024371366.1 or WP_029334075.1 or WP_029334916.1.
- (R)-3-Hydroxyhexanoyl-[acyl-carrier protein] -> H2O + Trans-Hex-2-enoyl-[acyl-carrier protein] in the cytosol. 3-hydroxyacyl-[acyl-carrier-protein] dehydratase (n-C6:0) (EC 4.2.1.59), no gene assigned.
- H+ + NADH + Trans-Hex-2-enoyl-[acyl-carrier protein] -> Hexanoyl-ACP (n-C6:0ACP) + NAD+ in the cytosol. Enoyl-[acyl-carrier-protein] reductase (NADH) (n-C6:0) (EC 2.3.1.-), no gene assigned.
- H+ + Hexanoyl-ACP (n-C6:0ACP) + Malonyl-[acyl-carrier protein] -> 3-Oxooctanoyl-[acyl-carrier protein] + Acyl carrier protein + CO2 in the cytosol. 3-oxoacyl-[acyl-carrier-protein] synthase (n-C8:0) (EC 2.3.1.86), no gene assigned.
- 3-Oxooctanoyl-[acyl-carrier protein] + H+ + NADPH <-> (R)-3-Hydroxyoctanoyl-[acyl-carrier protein] + NADP+ in the cytosol. 3-oxoacyl-[acyl-carrier-protein] reductase (n-C8:0) (EC 2.3.1.86), encoded by WP_024370073.1 or WP_024371366.1 or WP_029334075.1 or WP_029334916.1.
- (R)-3-Hydroxyoctanoyl-[acyl-carrier protein] -> H2O + Trans-Oct-2-enoyl-[acyl-carrier protein] in the cytosol. 3-hydroxyacyl-[acyl-carrier-protein] dehydratase (n-C8:0) (EC 4.2.1.59), no gene assigned.
- H+ + NADH + Trans-Oct-2-enoyl-[acyl-carrier protein] -> NAD+ + Octanoyl-ACP (n-C8:0ACP) in the cytosol. Enoyl-[acyl-carrier-protein] reductase (NADH) (n-C8:0) (EC 2.3.1.-), no gene assigned.
- H+ + Malonyl-[acyl-carrier protein] + Octanoyl-ACP (n-C8:0ACP) -> 3-Oxodecanoyl-[acyl-carrier protein] + Acyl carrier protein + CO2 in the cytosol. 3-oxoacyl-[acyl-carrier-protein] synthase (n-C10:0) (EC 2.3.1.86), no gene assigned.
- 3-Oxodecanoyl-[acyl-carrier protein] + H+ + NADPH <-> (R)-3-Hydroxydecanoyl-[acyl-carrier protein] + NADP+ in the cytosol. 3-oxoacyl-[acyl-carrier-protein] reductase (n-C10:0) (EC 2.3.1.86), encoded by WP_024370073.1 or WP_024371366.1 or WP_029334075.1 or WP_029334916.1.
- (R)-3-Hydroxydecanoyl-[acyl-carrier protein] -> H2O + Trans-Dec-2-enoyl-[acyl-carrier protein] in the cytosol. 3-hydroxyacyl-[acyl-carrier-protein] dehydratase (n-C10:0) (EC 4.2.1.59), no gene assigned.
- H+ + NADH + Trans-Dec-2-enoyl-[acyl-carrier protein] -> Decanoyl-ACP (n-C10:0ACP) + NAD+ in the cytosol. Enoyl-[acyl-carrier-protein] reductase (NADH) (n-C10:0) (EC 2.3.1.-), no gene assigned.
- Decanoyl-ACP (n-C10:0ACP) + H+ + Malonyl-[acyl-carrier protein] -> 3-Oxododecanoyl-[acyl-carrier protein] + Acyl carrier protein + CO2 in the cytosol. 3-oxoacyl-[acyl-carrier-protein] synthase (n-C12:0) (EC 2.3.1.86), no gene assigned.
- 3-Oxododecanoyl-[acyl-carrier protein] + H+ + NADPH <-> (R)-3-Hydroxydodecanoyl-[acyl-carrier protein] + NADP+ in the cytosol. 3-oxoacyl-[acyl-carrier-protein] reductase (n-C12:0) (EC 2.3.1.86), encoded by WP_024370073.1 or WP_024371366.1 or WP_029334075.1 or WP_029334916.1.
- (R)-3-Hydroxydodecanoyl-[acyl-carrier protein] -> H2O + Trans-Dodec-2-enoyl-[acyl-carrier protein] in the cytosol. 3-hydroxyacyl-[acyl-carrier-protein] dehydratase (n-C12:0) (EC 4.2.1.59), no gene assigned.
- H+ + NADH + Trans-Dodec-2-enoyl-[acyl-carrier protein] -> Dodecanoyl-ACP (n-C12:0ACP) + NAD+ in the cytosol. Enoyl-[acyl-carrier-protein] reductase (NADH) (n-C12:0) (EC 2.3.1.-), no gene assigned.
- Dodecanoyl-ACP (n-C12:0ACP) + H+ + Malonyl-[acyl-carrier protein] -> 3-Oxotetradecanoyl-[acyl-carrier protein] + Acyl carrier protein + CO2 in the cytosol. 3-oxoacyl-[acyl-carrier-protein] synthase (n-C14:0) (EC 2.3.1.86), no gene assigned.
- 3-Oxotetradecanoyl-[acyl-carrier protein] + H+ + NADPH <-> (R)-3-Hydroxytetradecanoyl-[acyl-carrier protein] + NADP+ in the cytosol. 3-oxoacyl-[acyl-carrier-protein] reductase (n-C14:0) (EC 2.3.1.86), encoded by WP_024370073.1 or WP_024371366.1 or WP_029334075.1 or WP_029334916.1.
- (R)-3-Hydroxytetradecanoyl-[acyl-carrier protein] -> H2O + Trans-Tetradec-2-enoyl-[acyl-carrier protein] in the cytosol. 3-hydroxyacyl-[acyl-carrier-protein] dehydratase (n-C14:0) (EC 4.2.1.59), no gene assigned.
- H+ + NADH + Trans-Tetradec-2-enoyl-[acyl-carrier protein] -> Myristoyl-ACP (n-C14:0ACP) + NAD+ in the cytosol. Enoyl-[acyl-carrier-protein] reductase (NADH) (n-C14:0) (EC 2.3.1.-), no gene assigned.
- Acyl carrier protein + ATP + Tetradecanoate (n-C14:0) -> AMP + Myristoyl-ACP (n-C14:0ACP) + Diphosphate in the cytosol. Acyl-[acyl-carrier-protein] synthetase (n-C14:0) (EC 6.2.1.20), no gene assigned.
- Acyl carrier protein + ATP + Hexadecanoate (n-C16:0) -> AMP + Palmitoyl-ACP (n-C16:0ACP) + Diphosphate in the cytosol. Acyl-[acyl-carrier-protein] synthetase  (n-C16:0) (EC 6.2.1.20), no gene assigned.
- Acyl carrier protein + ATP + Hexadecenoate (n-C16:1) -> AMP + Cis-hexadec-9-enoyl-[acyl-carrier protein] (n-C16:1) + Diphosphate in the cytosol. Acyl-[acyl-carrier-protein] synthetase  (n-C16:1), no gene assigned.
- Acyl carrier protein + ATP + Octadecenoate (n-C18:1) -> AMP + Cis-octadec-11-enoyl-[acyl-carrier protein] (n-C18:1) + Diphosphate in the cytosol. Acyl-[acyl-carrier-protein] synthetase  (n-C18:1), no gene assigned.
- Acyl carrier protein + ATP + Octadecanoate (n-C18:0) -> AMP + Octadecanoyl-ACP (n-C18:0ACP) + Diphosphate in the cytosol. Acyl-[acyl-carrier-protein] synthetase  (n-C18:0) (EC 6.2.1.20), no gene assigned.
- Acyl carrier protein + ATP + Dodecanoate (n-C12:0) -> AMP + Dodecanoyl-ACP (n-C12:0ACP) + Diphosphate in the cytosol. Acyl-[acyl-carrier-protein] synthetase  (n-C12:0) (EC 6.2.1.), no gene assigned.
- 2 D-Alanine + ATP <-> ADP + D-Alanyl-D-alanine + H+ + Phosphate in the cytosol. D-alanine-D-alanine ligase (reversible) (EC 6.3.2.4), encoded by WP_024370164.1.
- D-Alanyl-D-alanine + ATP + UDP-N-acetylmuramoyl-L-alanyl-D-gamma-glutamyl-meso-2,6-diaminopimelate -> ADP + H+ + Phosphate + UDP-N-acetylmuramoyl-L-alanyl-D-glutamyl-meso-2,6-diaminopimeloyl-D-alanyl-D-alanine in the cytosol. UDP-N-acetylmuramoyl-L-alanyl-D-glutamyl-meso-2,6-diaminopimeloyl-D-alanyl-D-alanine synthetase (EC 6.3.2.10), encoded by WP_029335457.1.
- Undecaprenyl phosphate + UDP-N-acetylmuramoyl-L-alanyl-D-glutamyl-meso-2,6-diaminopimeloyl-D-alanyl-D-alanine -> Undecaprenyl-diphospho-N-acetylmuramoyl-L-alanyl-D-glutamyl-meso-2,6-diaminopimeloyl-D-alanyl-D-alanine + UMP in the cytosol. Phospho-N-acetylmuramoyl-pentapeptide-transferase (meso-2,6-diaminopimelate) (EC 2.7.8.13), encoded by WP_029335456.1.
- UDP-N-acetyl-D-glucosamine + Undecaprenyl-diphospho-N-acetylmuramoyl-L-alanyl-D-glutamyl-meso-2,6-diaminopimeloyl-D-alanyl-D-alanine -> H+ + Undecaprenyl-diphospho-N-acetylmuramoyl-(N-acetylglucosamine)-L-ala-D-glu-meso-2,6-diaminopimeloyl-D-ala-D-ala + UDP in the cytosol. UDP-N-acetylglucosamine-N-acetylmuramyl-(pentapeptide)pyrophosphoryl-undecaprenol N-acetylglucosamine transferase (EC 2.4.1.227), encoded by WP_029335453.1.
- H2O + Palmitoyl-CoA (n-C16:0CoA) -> CoA + H+ + Hexadecanoate (n-C16:0) in the cytosol. Fatty-acid-CoA thioesterase (hexadecanoate) (EC 3.1.2.22), no gene assigned.
- H2O + Octadecenoyl-CoA (n-C18:1CoA) -> CoA + H+ + Octadecenoate (n-C18:1) in the cytosol. Fatty-acid-CoA thioesterase (octadecenoate), no gene assigned.
- H2O + Octanoyl-CoA (n-C8:0CoA) -> CoA + H+ + Octanoate (n-C8:0) in the cytosol. Fatty-acid-CoA thioesterase (octanoate), no gene assigned.
- ATP [cytosol] + CoA [cytosol] + H+ [periplasm] + Hexadecenoate (n-C16:1) [periplasm] -> AMP [cytosol] + H+ [cytosol] + Hexadecenoyl-CoA (n-C16:1CoA) [cytosol] + Diphosphate [cytosol]. Fatty-acid-CoA ligase (hexadecenoate transport via vectoral Co-A coupling), no gene assigned.
- H2O + Hexadecenoyl-CoA (n-C16:1CoA) -> CoA + H+ + Hexadecenoate (n-C16:1) in the cytosol. Fatty-acid-CoA thioesterase (hexadecenoate), no gene assigned.
- Acetyl-CoA + D-Glucosamine 1-phosphate -> N-Acetyl-D-glucosamine 1-phosphate + CoA + H+ in the cytosol. Glucosamine-1-phosphate N-acetyltransferase (EC 2.3.1.157), encoded by WP_029334020.1.
- N-Acetyl-D-glucosamine 1-phosphate + H+ + UTP -> Diphosphate + UDP-N-acetyl-D-glucosamine in the cytosol. UDP-N-acetylglucosamine diphosphorylase (EC 2.7.7.23), encoded by WP_029334020.1.
- Phosphoenolpyruvate + UDP-N-acetyl-D-glucosamine -> Phosphate + UDP-N-acetyl-3-O-(1-carboxyvinyl)-D-glucosamine in the cytosol. UDP-N-acetylglucosamine 1-carboxyvinyltransferase (EC 2.5.1.7), encoded by WP_024370872.1 or WP_029334273.1.
- H+ + NADPH + UDP-N-acetyl-3-O-(1-carboxyvinyl)-D-glucosamine -> NADP+ + UDP-N-acetylmuramate in the cytosol. UDP-N-acetylenolpyruvoylglucosamine reductase (EC 1.3.1.98), encoded by WP_029333793.1.
- L-Alanine + ATP + UDP-N-acetylmuramate -> ADP + H+ + Phosphate + UDP-N-acetylmuramoyl-L-alanine in the cytosol. UDP-N-acetylmuramoyl-L-alanine synthetase (EC 6.3.2.8), encoded by WP_024371342.1.
- ATP + D-Glutamate + UDP-N-acetylmuramoyl-L-alanine -> ADP + H+ + Phosphate + UDP-N-acetylmuramoyl-L-alanyl-D-glutamate in the cytosol. UDP-N-acetylmuramoyl-L-alanyl-D-glutamate synthetase (EC 6.3.2.9), encoded by WP_081828306.1.
- Meso-2,6-Diaminoheptanedioate + ATP + UDP-N-acetylmuramoyl-L-alanyl-D-glutamate -> ADP + H+ + Phosphate + UDP-N-acetylmuramoyl-L-alanyl-D-gamma-glutamyl-meso-2,6-diaminopimelate in the cytosol. UDP-N-acetylmuramoyl-L-alanyl-D-glutamyl-meso-2,6-diaminopimelate synthetase (EC 6.3.2.13), encoded by WP_024370148.1 or WP_029334133.1 or WP_081828279.1.
- CTP + D-Glucose 1-phosphate + H+ <-> Diphosphate + CDP-glucose in the cytosol. Alpha-D-glucose cytidylyltransferase (EC 2.7.7.33), no gene assigned.
- CDP-glucose -> H2O + CDP-4-dehydro-6-deoxy-D-glucose in the cytosol. CDP glucose 4 6 dehydratase (EC 4.2.1.45), no gene assigned.
- H+ + NADH + CDP-4-dehydro-6-deoxy-D-glucose -> H2O + NAD+ + CDP-4-dehydro-3-6-dideoxy-D-glucose in the cytosol. CDP 4 dehydro 6 deoxyglucose reductase, no gene assigned.
- H+ + NADH + CDP-4-dehydro-3-6-dideoxy-D-glucose -> NAD+ + CDP-abequose in the cytosol. CDP abequose synthase, no gene assigned.
- DTTP + D-Glucose 1-phosphate + H+ -> DTDPglucose + Diphosphate in the cytosol. Glucose-1-phosphate thymidylyltransferase (EC 2.7.7.24), encoded by WP_034798932.1.
- DTDPglucose -> DTDP-4-dehydro-6-deoxy-D-glucose + H2O in the cytosol. DTDPglucose 4,6-dehydratase (EC 4.2.1.46), encoded by WP_024372383.1 or WP_029334399.1.
- DTDP-4-dehydro-6-deoxy-D-glucose -> DTDP-4-dehydro-6-deoxy-L-mannose in the cytosol. DTDP-4-dehydrorhamnose 3,5-epimerase (EC 5.1.3.13), no gene assigned.
- DTDP-4-dehydro-6-deoxy-L-mannose + H+ + NADPH -> DTDP-L-rhamnose + NADP+ in the cytosol. DTDP-4-dehydrorhamnose reductase (EC 1.1.1.133), no gene assigned.
- D-Glucose 1-phosphate + H+ + UTP -> Diphosphate + UDPglucose in the cytosol. UTP-glucose-1-phosphate uridylyltransferase (irreversible) (EC 2.7.7.9), encoded by WP_029334356.1.
- H2O + 2 NAD+ + UDPglucose -> 3 H+ + 2 NADH + UDP-D-glucuronate in the cytosol. UDPglucose 6-dehydrogenase (EC 1.1.1.22), encoded by WP_029334370.1 or WP_029334405.1.
- D-Fructose 6-phosphate + L-Glutamine -> D-Glucosamine 6-phosphate + L-Glutamate in the cytosol. Glutamine-fructose-6-phosphate transaminase (EC 2.6.1.16), encoded by WP_029333685.1 or WP_029334055.1.
- D-Glucosamine 1-phosphate <-> D-Glucosamine 6-phosphate in the cytosol. Phosphoglucosamine mutase (EC 5.4.2.10), encoded by WP_024372446.1.
- D-Glutamate <-> L-Glutamate in the cytosol. Glutamate racemase (EC 5.1.1.3), encoded by WP_024369827.1.
- GDP + H+ + D-Mannose 1-phosphate -> GDP-D-mannose + Phosphate in the cytosol. Mannose-1-phosphate guanylyltransferase (GDP) (EC 2.7.7.22), no gene assigned.
- H2O + Two linked disacharide pentapeptide and tripeptide murein units (uncrosslinked, middle of chain) -> D-Alanine + Two linked disacharide tetrapeptide and tripeptide murein units (uncrosslinked, middle of chain) in the extracellular space. Murein D,D-carboxypeptidase (murein5p3p) (periplasm) (EC 3.4.16.4), encoded by WP_029334972.1.
- H2O + 1D-myo-Inositol 1-phosphate -> Myo-Inositol + Phosphate in the cytosol. Myo-inositol 1-phosphatase (EC 3.1.3.25), encoded by WP_029335509.1.
- 2 Undecaprenyl-diphospho-N-acetylmuramoyl-(N-acetylglucosamine)-L-ala-D-glu-meso-2,6-diaminopimeloyl-D-ala-D-ala -> 2 H+ + Two linked disacharide pentapeptide murein units (uncrosslinked, middle of chain) + 2 Undecaprenyl diphosphate in the extracellular space. Murein polymerizing transglycosylase, encoded by WP_029335282.1.
- Two linked disacharide pentapeptide murein units (uncrosslinked, middle of chain) -> D-Alanine + Two disacharide linked murein units, pentapeptide crosslinked tetrapeptide (A2pm->D-ala) (middle of chain) in the extracellular space. Murein crosslinking transpeptidase 1A:(A2pm->D-ala) (periplasm), encoded by WP_029335282.1.
- H2O + Two disacharide linked murein units, pentapeptide crosslinked tetrapeptide (A2pm->D-ala) (middle of chain) -> D-Alanine + Two disacharide linked murein units, tetrapeptide corsslinked tetrapeptide (A2pm->D-ala) (middle of chain) in the extracellular space. Murein D,D-carboxypeptidase (murein5px4p) (periplasm) (EC 3.4.16.4), encoded by WP_029334972.1.
- Two linked disacharide pentapeptide murein units (uncrosslinked, middle of chain) -> D-Alanyl-D-alanine + Two disacharide linked murein units, pentapeptide corsslinked tripeptide (A2pm->A2pm) (middle of chain) in the extracellular space. Murein crosslinking transpeptidase 1B:(A2pm->A2pm) (periplasm), encoded by WP_029335282.1.
- H2O + Two linked disacharide pentapeptide murein units (uncrosslinked, middle of chain) -> D-Alanine + Two linked disacharide pentapeptide and tetrapeptide murein units (uncrosslinked, middle of chain) in the extracellular space. Murein D,D-carboxypeptidase (murein5p5p) (periplasm) (EC 3.4.16.4), encoded by WP_029334972.1.
- H2O + Two linked disacharide pentapeptide and tetrapeptide murein units (uncrosslinked, middle of chain) -> D-Alanine + Two linked disacharide tetrapeptide murein units (uncrosslinked, middle of chain) in the extracellular space. Murein D,D-carboxypeptidase (murein5p4p) (periplasm) (EC 3.4.16.4), encoded by WP_029334972.1.
- Two linked disacharide pentapeptide murein units (uncrosslinked, middle of chain) + Undecaprenyl-diphospho-N-acetylmuramoyl-(N-acetylglucosamine)-L-ala-D-glu-meso-2,6-diaminopimeloyl-D-ala-D-ala -> H+ + Three linked disacharide pentapeptide murein units (uncrosslinked, middle of chain) + Undecaprenyl diphosphate in the extracellular space. Murein polymerizing transglycosylase 2 (three linked units), encoded by WP_029335282.1.
- Three linked disacharide pentapeptide murein units (uncrosslinked, middle of chain) -> 2 D-Alanine + Three disacharide linked murein units (pentapeptide crosslinked tetrapeptide (A2pm->D-ala) tetrapeptide corsslinked tetrapeptide (A2pm->D-ala)) (middle of chain) in the extracellular space. Murein crosslinking transpeptidase 1A:(A2pm->D-ala) (periplasm), encoded by WP_029335282.1.
- H2O + Three disacharide linked murein units (pentapeptide crosslinked tetrapeptide (A2pm->D-ala) tetrapeptide corsslinked tetrapeptide (A2pm->D-ala)) (middle of chain) -> D-Alanine + Three disacharide linked murein units (tetrapeptide crosslinked tetrapeptide (A2pm->D-ala) & tetrapeptide corsslinked tetrapeptide (A2pm->D-ala)) (middle of chain) in the extracellular space. Murein D,D-carboxypeptidase (murein5px4px4p) (periplasm) (EC 3.4.16.4), encoded by WP_029334972.1.
- H2O + Undecaprenyl diphosphate -> H+ + Phosphate + Undecaprenyl phosphate in the extracellular space. Undecaprenyl-diphosphatase (periplasm), encoded by WP_029334501.1.
- Acetyl-CoA + Undecaprenyl diphosphate galactose-rhamnose-mannose-abequose -> CoA + Undecaprenyl diphosphate galactose-rhamnose-mannose-abequose-acetyl in the cytosol. O-antigen Acetyl-Transferase, no gene assigned.
- H2O + Undecaprenyl diphosphate -> H+ + Phosphate + Undecaprenyl phosphate in the cytosol. Undecaprenyl-diphosphatase, encoded by WP_029333807.1 or WP_029334501.1.

Genes: WP_024370073.1, WP_024371366.1, WP_029334075.1, WP_029334916.1, WP_024370164.1, WP_029334020.1, WP_034798932.1, WP_029334356.1, WP_029333685.1, WP_029334055.1, WP_024369827.1, WP_029335282.1, WP_029334972.1, WP_029335509.1, WP_029335456.1, WP_024372446.1, WP_024372383.1, WP_029334399.1, WP_024370148.1, WP_029334133.1, WP_081828279.1, WP_024370872.1, WP_029334273.1, WP_029335453.1, WP_081828306.1, WP_024371342.1, WP_029333793.1, WP_029333807.1, WP_029334501.1, WP_029334370.1, WP_029334405.1, WP_029335457.1

Subsystem: Cell Envelope Biosynthesis